One subsystem of model_bp3 (SystemsBioinformatics/pub-data), a genome-scale metabolic model of an organism or community that the file does not name: 28 reactions and 50 genes.

reaction | equation | compartment | EC | gene rule | PMID
R00472 ((S)-Malate+CoA<=>Acetyl-CoA+H2O+Glyoxylate) | CoA + (S)-Malate ⇌ Acetyl-CoA + Glyoxylate + H2O | C 00002 | - | BP3680 | -
R00238 (2Acetyl-CoA<=>CoA+Acetoacetyl-CoA) | 2 Acetyl-CoA ⇌ CoA + Acetoacetyl-CoA | C 00002 | - | BP2099 or BP2557 or BP0422 or BP0332 or BP2059 | -
R01213 (alpha-Isopropylmalate+CoA<=>Acetyl-CoA+3-Methyl-2-oxobutanoicacid+H2O) | CoA + alpha-Isopropylmalate ⇌ Acetyl-CoA + 3-Methyl-2-oxobutanoic acid + H2O | C 00002 | - | BP0131 | -
R01082 ((S)-Malate<=>Fumarate+H2O) | (S)-Malate ⇌ Fumarate + H2O | C 00002 | - | BP0248 | -
R07618 (EnzymeN6-(dihydrolipoyl)lysine+NAD+<=>EnzymeN6-(lipoyl)lysine+NADH+H+) | Enzyme N6-(dihydrolipoyl)lysine + NAD+ ⇌ Enzyme N6-(lipoyl)lysine + NADH + H+ | C 00001 | - | BP0995 or BP1729 or BP1126 | -
R03270 (2-(alpha-Hydroxyethyl)thiaminediphosphate+EnzymeN6-(lipoyl)lysine<=>[Dihydrolipoyllysine-residueacetyltransferase]S-acetyldihydrolipoyllysine+Thiamindiphosphate) | Enzyme N6-(lipoyl)lysine + 2-(alpha-Hydroxyethyl)thiamine diphosphate ⇌ [Dihydrolipoyllysine-residue acetyltransferase] S-acetyldihydrolipoyllysine + Thiamin diphosphate | C 00001 | - | BP1121 or BP0629 | -
R00014 (Pyruvate+Thiamindiphosphate<=>2-(alpha-Hydroxyethyl)thiaminediphosphate+CO2) | Thiamin diphosphate + Pyruvate ⇌ 2-(alpha-Hydroxyethyl)thiamine diphosphate + CO2 | C 00001 | - | BP0789 or BP0784 or BP0790 or BP0773 or BP1121 or BP0629 or BP0467 or BP1860 or BP1538 | -
R11591 ((R)-Lactate+Quinone<=>Pyruvate+Hydroquinone) | Quinone + (R)-Lactate ⇌ Hydroquinone + Pyruvate | C 00001 | - | BP0651 | -
R02320 (Nucleosidetriphosphate+Pyruvate<=>NDP+Phosphoenolpyruvate) | Nucleoside triphosphate + Pyruvate ⇌ NDP + Phosphoenolpyruvate | C 00001 | - | BP3333 | -
R00200 (ATP+Pyruvate<=>ADP+Phosphoenolpyruvate) | ATP + Pyruvate ⇌ Phosphoenolpyruvate + ADP | C 00001 | - | BP3333 | -
R00199 (ATP+Pyruvate+H2O<=>AMP+Phosphoenolpyruvate+Orthophosphate) | ATP + Pyruvate + H2O ⇌ Orthophosphate + AMP + Phosphoenolpyruvate | C 00001 | - | BP1436 | -
R00216 ((S)-Malate+NADP+<=>Pyruvate+CO2+NADPH+H+) | (S)-Malate + NADP+ ⇌ NADPH + Pyruvate + CO2 + H+ | C 00001 | - | BP1120 or BP3456 | -
R00217 (Oxaloacetate<=>Pyruvate+CO2) | Oxaloacetate ⇌ Pyruvate + CO2 | C 00001 | - | BP3456 or BP1186 or BP1120 | -
R00196 ((S)-Lactate+2Ferricytochromec<=>Pyruvate+2Ferrocytochromec+2H+) | 2 Ferricytochrome c + (S)-Lactate ⇌ 2 Ferrocytochrome c + Pyruvate + 2 H+ | C 00001 | - | BP1293 or BP0484 | -
R02164 (Quinone+Succinate<=>Hydroquinone+Fumarate) | Quinone + Succinate ⇌ Hydroquinone + Fumarate | C 00001 | - | BP2360 or BP2648 or BP2361 | -
R02530 ((R)-S-Lactoylglutathione<=>Glutathione+Methylglyoxal) | (R)-S-Lactoylglutathione ⇌ Methylglyoxal + Glutathione | C 00001 | - | BP0038 or BP2918 or BP1158 or BP2972 | -
R02527 ((R)-Lactaldehyde+NAD+<=>Methylglyoxal+NADH+H+) | (R)-Lactaldehyde + NAD+ ⇌ Methylglyoxal + NADH + H+ | C 00001 | - | BP2304 or BP3543 | -
R00710 (Acetaldehyde+NAD++H2O<=>Acetate+NADH+H+) | Acetaldehyde + NAD+ + H2O ⇌ Acetate + NADH + H+ | C 00001 | - | BP0465 or BP0207 or BP0360 or BP2303 | -
R00315 (ATP+Acetate<=>ADP+Acetylphosphate) | ATP + Acetate ⇌ Acetyl phosphate + ADP | C 00001 | - | BP1003 | -
R00230 (Acetyl-CoA+Orthophosphate<=>CoA+Acetylphosphate) | Acetyl-CoA + Orthophosphate ⇌ Acetyl phosphate + CoA | C 00001 | - | BP1004 | -
R00316 (ATP+Acetate<=>Diphosphate+Acetyladenylate) | ATP + Acetate ⇌ Diphosphate + Acetyl adenylate | C 00001 | - | BP2409 | -
R00236 (Acetyladenylate+CoA<=>AMP+Acetyl-CoA) | Acetyl adenylate + CoA ⇌ Acetyl-CoA + AMP | C 00001 | - | BP2409 | -
R00742 (ATP+Acetyl-CoA+HCO3-<=>ADP+Orthophosphate+Malonyl-CoA) | HCO3- + Acetyl-CoA + ATP ⇌ Malonyl-CoA + Orthophosphate + ADP | C 00001 | - | BP3181 | -
R00229 (ATP+Acetate+CoA<=>ADP+Acetyl-CoA+Orthophosphate) | ATP + Acetate + CoA ⇌ Acetyl-CoA + Orthophosphate + ADP | C 00001 | - | BP1350 or BP0661 | -
R00228 (Acetaldehyde+CoA+NAD+<=>Acetyl-CoA+NADH+H+) | Acetaldehyde + CoA + NAD+ ⇌ Acetyl-CoA + NADH + H+ | C 00001 | - | BP2669 | -
R00711 (Acetaldehyde+NADP++H2O<=>Acetate+NADPH+H+) | Acetaldehyde + NADP+ + H2O ⇌ Acetate + NADPH + H+ | C 00002 | - | BP0207 or BP2303 or BP0465 | -
R00345 (Orthophosphate+Oxaloacetate<=>H2O+Phosphoenolpyruvate+CO2) | Oxaloacetate + Orthophosphate ⇌ CO2 + Phosphoenolpyruvate + H2O | C 00002 | - | BP0215 | -
R00342 ((S)-Malate+NAD+<=>Oxaloacetate+NADH+H+) | (S)-Malate + NAD+ ⇌ Oxaloacetate + NADH + H+ | C 00001 | - | BP2365 | -

Genes: BP3680, BP3333, BP0248, BP0995, BP1729, BP1126, BP2409, BP2099, BP2557, BP0422, BP0332, BP2059, BP1121, BP0629, BP1003, BP0651, BP0038, BP2918, BP1158, BP2972, BP2304, BP3543, BP3181, BP0465, BP0207, BP0360, BP2303, BP0789, BP0784, BP0790, BP0773, BP0467, BP1860, BP1538, BP0215, BP2365, BP1350, BP0661, BP2669, BP1004, BP2360, BP2648, BP2361, BP1120, BP3456, BP1186, BP1436, BP1293, BP0484, BP0131

Subsystem: Pyruvate metabolism